# Fatty acid metabolism - Butyricimonas virosa
KEGG pathway bvir01212
Organism: Butyricimonas virosa (Prokaryotes > Bacteria > Bacteroidota > Butyricimonas)
Genes are placed on KEGG's reference pathway by orthology. The organism may not use every step.
Class: Pathway map

## Fatty acid biosynthesis, elongation (module M00083, complete in this genome)
1) Acetyl-[acyl-carrier protein] + Malonyl-[acyl-carrier protein] => Acetoacetyl-[acp]. Acetyl-[acyl-carrier protein] + Malonyl-[acyl-carrier protein] <=> Acetoacetyl-[acp] + CO2 + Acyl-carrier protein (R04355, EC 2.3.1.179). Catalysed by 3-oxoacyl-[acyl-carrier-protein] synthase II: fabF (I6J59_03635).
2) Acetoacetyl-[acp] => (3R)-3-Hydroxybutanoyl-[acyl-carrier protein]. (3R)-3-Hydroxybutanoyl-[acyl-carrier protein] + NADP+ <=> Acetoacetyl-[acp] + NADPH + H+ (R04533, EC 1.1.1.100). Catalysed by 3-oxoacyl-[acyl-carrier protein] reductase: fabG (I6J59_12585).
3) (3R)-3-Hydroxybutanoyl-[acyl-carrier protein] => But-2-enoyl-[acyl-carrier protein]. (3R)-3-Hydroxybutanoyl-[acyl-carrier protein] <=> But-2-enoyl-[acyl-carrier protein] + H2O (R04428, EC 4.2.1.59). Catalysed by UDP-3-O-[3-hydroxymyristoyl] N-acetylglucosamine deacetylase / 3-hydroxyacyl-[acyl-carrier-protein] dehydratase: I6J59_19615.
4) But-2-enoyl-[acyl-carrier protein] => Butyryl-[acp]. Butyryl-[acp] + NAD+ <=> But-2-enoyl-[acyl-carrier protein] + NADH + H+ (R04429, EC 1.3.1.9). Catalysed by enoyl-[acyl-carrier protein] reductase I: I6J59_11735; enoyl-[acyl-carrier protein] reductase II: I6J59_07305. Alternatively: Butyryl-[acp] + NADP+ <=> But-2-enoyl-[acyl-carrier protein] + NADPH + H+ (R04430, EC 1.3.1.10). Catalysed by enoyl-[acyl-carrier protein] reductase I: I6J59_11735.
5) Butyryl-[acp] + Malonyl-[acyl-carrier protein] => 3-Oxohexanoyl-[acp]. Butyryl-[acp] + Malonyl-[acyl-carrier protein] <=> 3-Oxohexanoyl-[acp] + CO2 + Acyl-carrier protein (R04952, EC 2.3.1.179). Catalysed by 3-oxoacyl-[acyl-carrier-protein] synthase II: fabF.
6) 3-Oxohexanoyl-[acp] => (3R)-3-Hydroxyhexanoyl-[acyl-carrier protein]. (3R)-3-Hydroxyhexanoyl-[acyl-carrier protein] + NADP+ <=> 3-Oxohexanoyl-[acp] + NADPH + H+ (R04953, EC 1.1.1.100). Catalysed by 3-oxoacyl-[acyl-carrier protein] reductase: fabG.
7) (3R)-3-Hydroxyhexanoyl-[acyl-carrier protein] => trans-Hex-2-enoyl-[acp]. (3R)-3-Hydroxyhexanoyl-[acyl-carrier protein] <=> trans-Hex-2-enoyl-[acp] + H2O (R04954, EC 4.2.1.59). Catalysed by UDP-3-O-[3-hydroxymyristoyl] N-acetylglucosamine deacetylase / 3-hydroxyacyl-[acyl-carrier-protein] dehydratase: I6J59_19615.
8) trans-Hex-2-enoyl-[acp] => Hexanoyl-[acp]. Hexanoyl-[acp] + NAD+ <=> trans-Hex-2-enoyl-[acp] + NADH + H+ (R04955, EC 1.3.1.9). Catalysed by enoyl-[acyl-carrier protein] reductase I: I6J59_11735; enoyl-[acyl-carrier protein] reductase II: I6J59_07305. Alternatively: Hexanoyl-[acp] + NADP+ <=> trans-Hex-2-enoyl-[acp] + NADPH + H+ (R04956, EC 1.3.1.10). Catalysed by enoyl-[acyl-carrier protein] reductase I: I6J59_11735.
9) Hexanoyl-[acp] + Malonyl-[acyl-carrier protein] => 3-Oxooctanoyl-[acp]. Hexanoyl-[acp] + Malonyl-[acyl-carrier protein] <=> 3-Oxooctanoyl-[acp] + CO2 + Acyl-carrier protein (R04957, EC 2.3.1.179). Catalysed by 3-oxoacyl-[acyl-carrier-protein] synthase II: fabF.
10) 3-Oxooctanoyl-[acp] => (3R)-3-Hydroxyoctanoyl-[acyl-carrier protein]. (3R)-3-Hydroxyoctanoyl-[acyl-carrier protein] + NADP+ <=> 3-Oxooctanoyl-[acp] + NADPH + H+ (R04536, EC 1.1.1.100). Catalysed by 3-oxoacyl-[acyl-carrier protein] reductase: fabG.
11) (3R)-3-Hydroxyoctanoyl-[acyl-carrier protein] => trans-Oct-2-enoyl-[acp]. (3R)-3-Hydroxyoctanoyl-[acyl-carrier protein] <=> trans-Oct-2-enoyl-[acp] + H2O (R04537, EC 4.2.1.59). Catalysed by UDP-3-O-[3-hydroxymyristoyl] N-acetylglucosamine deacetylase / 3-hydroxyacyl-[acyl-carrier-protein] dehydratase: I6J59_19615.
12) trans-Oct-2-enoyl-[acp] => Octanoyl-[acp]. Octanoyl-[acp] + NAD+ <=> trans-Oct-2-enoyl-[acp] + NADH + H+ (R04958, EC 1.3.1.9). Catalysed by enoyl-[acyl-carrier protein] reductase I: I6J59_11735; enoyl-[acyl-carrier protein] reductase II: I6J59_07305. Alternatively: Octanoyl-[acp] + NADP+ <=> trans-Oct-2-enoyl-[acp] + NADPH + H+ (R04959, EC 1.3.1.10). Catalysed by enoyl-[acyl-carrier protein] reductase I: I6J59_11735.
13) Octanoyl-[acp] + Malonyl-[acyl-carrier protein] => 3-Oxodecanoyl-[acp]. Octanoyl-[acp] + Malonyl-[acyl-carrier protein] <=> 3-Oxodecanoyl-[acp] + CO2 + Acyl-carrier protein (R04960, EC 2.3.1.179). Catalysed by 3-oxoacyl-[acyl-carrier-protein] synthase II: fabF.
14) 3-Oxodecanoyl-[acp] => (3R)-3-Hydroxydecanoyl-[acyl-carrier protein]. (3R)-3-Hydroxydecanoyl-[acyl-carrier protein] + NADP+ <=> 3-Oxodecanoyl-[acp] + NADPH (R04534, EC 1.1.1.100). Catalysed by 3-oxoacyl-[acyl-carrier protein] reductase: fabG.
15) (3R)-3-Hydroxydecanoyl-[acyl-carrier protein] => trans-Dec-2-enoyl-[acp]. (3R)-3-Hydroxydecanoyl-[acyl-carrier protein] <=> trans-Dec-2-enoyl-[acp] + H2O (R04535, EC 4.2.1.59). Catalysed by UDP-3-O-[3-hydroxymyristoyl] N-acetylglucosamine deacetylase / 3-hydroxyacyl-[acyl-carrier-protein] dehydratase: I6J59_19615.
16) trans-Dec-2-enoyl-[acp] => Decanoyl-[acp]. Decanoyl-[acp] + NAD+ <=> trans-Dec-2-enoyl-[acp] + NADH + H+ (R04961, EC 1.3.1.9). Catalysed by enoyl-[acyl-carrier protein] reductase I: I6J59_11735; enoyl-[acyl-carrier protein] reductase II: I6J59_07305. Alternatively: Decanoyl-[acp] + NADP+ <=> trans-Dec-2-enoyl-[acp] + NADPH + H+ (R04962, EC 1.3.1.10). Catalysed by enoyl-[acyl-carrier protein] reductase I: I6J59_11735.
17) Decanoyl-[acp] + Malonyl-[acyl-carrier protein] => 3-Oxododecanoyl-[acp]. Decanoyl-[acp] + Malonyl-[acyl-carrier protein] <=> 3-Oxododecanoyl-[acp] + CO2 + Acyl-carrier protein (R04963, EC 2.3.1.179). Catalysed by 3-oxoacyl-[acyl-carrier-protein] synthase II: fabF.
18) 3-Oxododecanoyl-[acp] => (3R)-3-Hydroxydodecanoyl-[acyl-carrier protein]. (3R)-3-Hydroxydodecanoyl-[acyl-carrier protein] + NADP+ <=> 3-Oxododecanoyl-[acp] + NADPH + H+ (R04964, EC 1.1.1.100). Catalysed by 3-oxoacyl-[acyl-carrier protein] reductase: fabG.
19) (3R)-3-Hydroxydodecanoyl-[acyl-carrier protein] => trans-Dodec-2-enoyl-[acp]. (3R)-3-Hydroxydodecanoyl-[acyl-carrier protein] <=> trans-Dodec-2-enoyl-[acp] + H2O (R04965, EC 4.2.1.59). Catalysed by UDP-3-O-[3-hydroxymyristoyl] N-acetylglucosamine deacetylase / 3-hydroxyacyl-[acyl-carrier-protein] dehydratase: I6J59_19615.
20) trans-Dodec-2-enoyl-[acp] => Dodecanoyl-[acyl-carrier protein]. Dodecanoyl-[acyl-carrier protein] + NAD+ <=> trans-Dodec-2-enoyl-[acp] + NADH + H+ (R04724, EC 1.3.1.9). Catalysed by enoyl-[acyl-carrier protein] reductase I: I6J59_11735; enoyl-[acyl-carrier protein] reductase II: I6J59_07305. Alternatively: Dodecanoyl-[acyl-carrier protein] + NADP+ <=> trans-Dodec-2-enoyl-[acp] + NADPH + H+ (R04725, EC 1.3.1.10). Catalysed by enoyl-[acyl-carrier protein] reductase I: I6J59_11735.
21) Dodecanoyl-[acyl-carrier protein] + Malonyl-[acyl-carrier protein] => 3-Oxotetradecanoyl-[acp]. Dodecanoyl-[acyl-carrier protein] + Malonyl-[acyl-carrier protein] <=> 3-Oxotetradecanoyl-[acp] + CO2 + Acyl-carrier protein (R04726, EC 2.3.1.179). Catalysed by 3-oxoacyl-[acyl-carrier-protein] synthase II: fabF.
22) 3-Oxotetradecanoyl-[acp] => (3R)-3-Hydroxytetradecanoyl-[acyl-carrier protein]. (3R)-3-Hydroxytetradecanoyl-[acyl-carrier protein] + NADP+ <=> 3-Oxotetradecanoyl-[acp] + NADPH + H+ (R04566, EC 1.1.1.100). Catalysed by 3-oxoacyl-[acyl-carrier protein] reductase: fabG.
23) (3R)-3-Hydroxytetradecanoyl-[acyl-carrier protein] => trans-Tetradec-2-enoyl-[acp]. (3R)-3-Hydroxytetradecanoyl-[acyl-carrier protein] <=> trans-Tetradec-2-enoyl-[acp] + H2O (R04568, EC 4.2.1.59). Catalysed by UDP-3-O-[3-hydroxymyristoyl] N-acetylglucosamine deacetylase / 3-hydroxyacyl-[acyl-carrier-protein] dehydratase: I6J59_19615.
24) trans-Tetradec-2-enoyl-[acp] => Tetradecanoyl-[acp]. Tetradecanoyl-[acp] + NAD+ <=> trans-Tetradec-2-enoyl-[acp] + NADH + H+ (R04966, EC 1.3.1.9). Catalysed by enoyl-[acyl-carrier protein] reductase I: I6J59_11735; enoyl-[acyl-carrier protein] reductase II: I6J59_07305. Alternatively: Tetradecanoyl-[acp] + NADP+ <=> trans-Tetradec-2-enoyl-[acp] + NADPH + H+ (R04967, EC 1.3.1.10). Catalysed by enoyl-[acyl-carrier protein] reductase I: I6J59_11735.
25) Tetradecanoyl-[acp] + Malonyl-[acyl-carrier protein] => 3-Oxohexadecanoyl-[acp]. Tetradecanoyl-[acp] + Malonyl-[acyl-carrier protein] <=> 3-Oxohexadecanoyl-[acp] + CO2 + Acyl-carrier protein (R04968, EC 2.3.1.179). Catalysed by 3-oxoacyl-[acyl-carrier-protein] synthase II: fabF.
26) 3-Oxohexadecanoyl-[acp] => (3R)-3-Hydroxypalmitoyl-[acyl-carrier protein]. (3R)-3-Hydroxypalmitoyl-[acyl-carrier protein] + NADP+ <=> 3-Oxohexadecanoyl-[acp] + NADPH + H+ (R04543, EC 1.1.1.100). Catalysed by 3-oxoacyl-[acyl-carrier protein] reductase: fabG.
27) (3R)-3-Hydroxypalmitoyl-[acyl-carrier protein] => trans-Hexadec-2-enoyl-[acp]. (3R)-3-Hydroxypalmitoyl-[acyl-carrier protein] <=> trans-Hexadec-2-enoyl-[acp] + H2O (R04544, EC 4.2.1.59). Catalysed by UDP-3-O-[3-hydroxymyristoyl] N-acetylglucosamine deacetylase / 3-hydroxyacyl-[acyl-carrier-protein] dehydratase: I6J59_19615.
28) trans-Hexadec-2-enoyl-[acp] => Hexadecanoyl-[acp]. Hexadecanoyl-[acp] + NAD+ <=> trans-Hexadec-2-enoyl-[acp] + NADH + H+ (R04969, EC 1.3.1.9). Catalysed by enoyl-[acyl-carrier protein] reductase I: I6J59_11735; enoyl-[acyl-carrier protein] reductase II: I6J59_07305. Alternatively: Hexadecanoyl-[acp] + NADP+ <=> trans-Hexadec-2-enoyl-[acp] + NADPH + H+ (R04970, EC 1.3.1.10). Catalysed by enoyl-[acyl-carrier protein] reductase I: I6J59_11735.

## Fatty acid biosynthesis, initiation (module M00082, partly present)
1) Acetyl-CoA => Malonyl-CoA. Reaction R00742. No gene is listed for this step.
2) Malonyl-CoA => Malonyl-[acyl-carrier protein]. Malonyl-CoA + Acyl-carrier protein <=> CoA + Malonyl-[acyl-carrier protein] (R01626, EC 2.3.1.39). Catalysed by [acyl-carrier-protein] S-malonyltransferase: fabD (I6J59_18050).
3) From the substrate of step 1: Acetyl-CoA => Acetyl-[acyl-carrier protein]. Reaction R01624. No gene is listed for this step.
4) Acetyl-[acyl-carrier protein] + Malonyl-[acyl-carrier protein] => Acetoacetyl-[acp]. Reaction R04355 (fabF), as in step 1 of module M00083.
* Alternative to steps 3-4: Acetyl-CoA + Malonyl-[acyl-carrier protein] => Acetoacetyl-[acp]. Acetyl-CoA + Malonyl-[acyl-carrier protein] <=> Acetoacetyl-[acp] + CoA + CO2 (R10707, EC 2.3.1.180). Catalysed by 3-oxoacyl-[acyl-carrier-protein] synthase III: I6J59_01765, I6J59_02255, I6J59_11505.

## Further reactions
* Hexanoyl-CoA => trans-Hex-2-enoyl-CoA. Hexanoyl-CoA + FAD <=> trans-Hex-2-enoyl-CoA + FADH2 (R04751, EC 1.3.8.1). Catalysed by butyryl-CoA dehydrogenase: I6J59_05565.
* 3-Oxohexanoyl-CoA <=> Butanoyl-CoA + Acetyl-CoA. Acetyl-CoA + Butanoyl-CoA <=> CoA + 3-Oxohexanoyl-CoA (R01177, EC 2.3.1.9). Catalysed by acetyl-CoA C-acetyltransferase: I6J59_05570.
* Butanoyl-CoA <=> Crotonoyl-CoA. Butanoyl-CoA + FAD <=> FADH2 + Crotonoyl-CoA (R01175, EC 1.3.8.1). Catalysed by butyryl-CoA dehydrogenase: I6J59_05565.
* Acetoacetyl-CoA <=> Acetyl-CoA. 2 Acetyl-CoA <=> CoA + Acetoacetyl-CoA (R00238, EC 2.3.1.9). Catalysed by acetyl-CoA C-acetyltransferase: I6J59_05570.
* Hexadecanoic acid => Palmitoyl-CoA. ATP + Hexadecanoic acid + CoA <=> AMP + Palmitoyl-CoA + Diphosphate (R01280, EC 6.2.1.3). Catalysed by long-chain-fatty-acid---CoA ligase: I6J59_09130, I6J59_15680, I6J59_15690, I6J59_19525.
* Hexadecanoyl-[acp] => 3-Oxostearoyl-[acp]. Hexadecanoyl-[acp] + Malonyl-[acyl-carrier protein] <=> 3-Oxostearoyl-[acp] + Acyl-carrier protein + CO2 (R07762, EC 2.3.1.179). Catalysed by 3-oxoacyl-[acyl-carrier-protein] synthase II: fabF.
* 3-Oxostearoyl-[acp] => (3R)-3-Hydroxyoctadecanoyl-[acyl-carrier protein]. 3-Oxostearoyl-[acp] + NADPH + H+ <=> (3R)-3-Hydroxyoctadecanoyl-[acyl-carrier protein] + NADP+ (R07763, EC 1.1.1.100). Catalysed by 3-oxoacyl-[acyl-carrier protein] reductase: fabG.
* (2E)-Octadecenoyl-[acp] => Octadecanoyl-[acyl-carrier protein]. (2E)-Octadecenoyl-[acp] + NADH + H+ <=> Octadecanoyl-[acyl-carrier protein] + NAD+ (R07765, EC 1.3.1.9). Catalysed by enoyl-[acyl-carrier protein] reductase I: I6J59_11735; enoyl-[acyl-carrier protein] reductase II: I6J59_07305.

## Modules complete in this genome
* beta-Oxidation, acyl-CoA synthesis (M00086)
* Fatty acid biosynthesis, elongation (M00083)

## Related pathways
* Citrate cycle (TCA cycle)
